Alanine and Aspartate Metabolism in Escherichia coli str. K-12 substr. MG1655
Subsystem of iJO1366TRFBA (opencobra/cobratoolbox), a genome-scale metabolic model of Escherichia coli str. K-12 substr. MG1655. It holds 17 reactions.
The model file names no subsystems; reactions are grouped by the subsystem or pathway that their identifiers have in BiGG, VMH, KEGG or MetaCyc, so a group may be only a fragment of its pathway.

1. L-asparaginase, EC 3.5.1.1, 3.5.1.38, 3.5.5.4
   asn-L + H2O => asp-L + Ammonium  (periplasm)

2. Alanine racemase, EC 5.1.1.1
   ala-L => ala-D  (cytosol)

3. Alanine racemase, EC 5.1.1.1
   ala-D => ala-L  (cytosol)

4. Alanine racemase, EC 5.1.1.1
   ala-L => ala-D  (cytosol)

5. Alanine racemase, EC 5.1.1.1
   ala-D => ala-L  (cytosol)

6. L-alanine transaminase, EC 2.6.1.2
   2-Oxoglutarate + ala-L => glu-L + Pyruvate  (cytosol)

7. L-alanine transaminase, EC 2.6.1.2
   glu-L + Pyruvate => 2-Oxoglutarate + ala-L  (cytosol)

8. L-alanine transaminase, EC 2.6.1.2
   2-Oxoglutarate + ala-L => glu-L + Pyruvate  (cytosol)

9. L-alanine transaminase, EC 2.6.1.2
   glu-L + Pyruvate => 2-Oxoglutarate + ala-L  (cytosol)

10. Aspartate transaminase, EC 2.6.1.1
   2-Oxoglutarate + asp-L => glu-L + Oxaloacetate  (cytosol)

11. Aspartate transaminase, EC 2.6.1.1
   glu-L + Oxaloacetate => 2-Oxoglutarate + asp-L  (cytosol)

12. Asparagine synthase (glutamine-hydrolysing), EC 6.3.5.4
   asp-L + ATP C10H12N5O13P3 + gln-L + H2O => AMP C10H12N5O7P + asn-L + glu-L + H+ + Diphosphate  (cytosol)

13. L-asparaginase, EC 3.5.1.1, 3.5.1.38, 3.5.5.4
   asn-L + H2O => asp-L + Ammonium  (cytosol)

14. Asparagine synthetase, EC 6.3.1.1, 6.3.5.4
   asp-L + ATP C10H12N5O13P3 + Ammonium => AMP C10H12N5O7P + asn-L + H+ + Diphosphate  (cytosol)

15. L-asparaginase, EC 3.5.1.1, 3.5.1.38, 3.5.5.4
   asn-L + H2O => asp-L + Ammonium  (cytosol)

16. L-aspartase, EC 4.3.1.1
   asp-L => Fumarate + Ammonium  (cytosol)

17. D-Amino acid dehydrogenase, EC 1.4.99.1
   ala-D + FAD + H2O => FADH2 + Ammonium + Pyruvate  (cytosol)